Cardiolipin Biosynthesis CL(i-12:0/a-17:0/a-13:0/18:2(9Z,11Z)) (SMP0050109, PW051017)

Organism: Homo sapiens
Category: Disease

Steps
1. NADH + Dihydroxyacetone phosphate + Hydrogen Ion => NAD + Glycerol 3-phosphate; catalyst: Glycerol-3-phosphate dehydrogenase [NAD(+)], cytoplasmic (GPD1)
2. Isododecanoyl-CoA + Glycerol 3-phosphate => Coenzyme A + LPA(i-12:0/0:0); catalyst: Glycerol-3-phosphate acyltransferase 1, mitochondrial (GPAM)
3. LPA(i-12:0/0:0) + Anteisoheptadecanoyl-CoA => Coenzyme A + PA(i-12:0/a-17:0); catalyst: 1-acyl-sn-glycerol-3-phosphate acyltransferase epsilon (AGPAT5)
4. Cytidine triphosphate + PA(i-12:0/a-17:0) => CDP-DG(i-12:0/a-17:0) + Pyrophosphate; catalyst: Phosphatidate cytidylyltransferase 2 (CDS2); EC 2.7.7.41
5. CDP-DG(i-12:0/a-17:0) + Glycerol 3-phosphate => Cytidine monophosphate + PGP(i-12:0/a-17:0); catalyst: CDP-diacylglycerol--glycerol-3-phosphate 3-phosphatidyltransferase, mitochondrial (PGS1); EC 2.7.8.5
6. Water + PGP(i-12:0/a-17:0) => Phosphate + PG(i-12:0/a-17:0); catalyst: Phosphatidylglycerophosphatase and protein-tyrosine phosphatase 1 (PTPMT1)
7. CDP-DG(a-13:0/18:2(9Z,11Z)) + PG(i-12:0/a-17:0) => Cytidine monophosphate + CL(i-12:0/a-17:0/a-13:0/18:2(9Z,11Z)); catalyst: Cardiolipin synthase (CRLS1)

Linked pathways
Glycolysis via Dihydroxyacetone phosphate

Proteins
Phosphatidate cytidylyltransferase 2 (CDS2, O95674); Cardiolipin synthase (CRLS1, Q9UJA2); CDP-diacylglycerol--glycerol-3-phosphate 3-phosphatidyltransferase, mitochondrial (PGS1, Q32NB8); Glycerol-3-phosphate acyltransferase 1, mitochondrial (GPAM, Q9HCL2); Glycerol-3-phosphate dehydrogenase [NAD(+)], cytoplasmic (GPD1, P21695); Phosphatidylglycerophosphatase and protein-tyrosine phosphatase 1 (PTPMT1, Q8WUK0); 1-acyl-sn-glycerol-3-phosphate acyltransferase epsilon (AGPAT5, Q9NUQ2)

Metabolites
Anteisoheptadecanoyl-CoA; CDP-DG(a-13:0/18:2(9Z,11Z)); CDP-DG(i-12:0/a-17:0); CL(i-12:0/a-17:0/a-13:0/18:2(9Z,11Z)); Coenzyme A; Cytidine monophosphate; Cytidine triphosphate; Dihydroxyacetone phosphate; Glycerol 3-phosphate; Hydrogen Ion; Isododecanoyl-CoA; LPA(i-12:0/0:0); NAD; NADH; PA(i-12:0/a-17:0); PG(i-12:0/a-17:0); PGP(i-12:0/a-17:0); Phosphate; Pyrophosphate; Water

Description
Cardiolipin (CL) is an important component of the inner mitochondrial membrane where it constitutes about 20% of the total lipid composition. It is essential for the optimal function of numerous enzymes that are involved in mitochondrial energy metabolism. (Wikipedia) Cardiolipin biosynthesis occurs mainly in the mitochondria, but there also exists an alternative synthesis route for CDP-diacylglycerol that takes place in the endoplasmic reticulum. This second route may supplement this pathway. All membrane-localized enzymes are coloured dark green in the image. First, dihydroxyacetone phosphate (or glycerone phosphate) from glycolysis is used by the cytosolic enzyme glycerol-3-phosphate dehydrogenase [NAD(+)] to synthesize sn-glycerol 3-phosphate. Second, the mitochondrial outer membrane enzyme glycerol-3-phosphate acyltransferase esterifies an acyl-group to the sn-1 position of sn-glycerol 3-phosphate to form 1-acyl-sn-glycerol 3-phosphate (lysophosphatidic acid or LPA). Third, the enzyme 1-acyl-sn-glycerol-3-phosphate acyltransferase converts LPA into phosphatidic acid (PA or 1,2-diacyl-sn-glycerol 3-phosphate) by esterifying an acyl-group to the sn-2 position of the glycerol backbone. PA is then transferred to the inner mitochondrial membrane to continue cardiolipin synthesis. Fourth, magnesium-dependent phosphatidate cytidylyltransferase catalyzes the conversion of PA into CDP-diacylglycerol. Fifth, CDP-diacylglycerol--glycerol-3-phosphate 3-phosphatidyltransferase synthesizes phosphatidylglycerophosphate (PGP). Sixth, phosphatidylglycerophosphatase and protein-tyrosine phosphatase dephosphorylates PGP to form phosphatidylglycerol (PG). Last, cardiolipin synthase catalyzes the synthesis of cardiolipin by transferring a phosphatidyl group from a second CDP-diacylglycerol to PG. It requires a divalent metal cation cofactor. Newly synthesized cardiolipins undergo remodeling, a process carried out by the enzyme tafazzin. A mutated tafazzin gene disrupts this post-synthetic remodeling and causes Barth syndrome (BTHS), an X-linked human disease (PMID: 16973164). BTHS patients seem to lack acyl specificity and consequently, many potential cardiolipin species can exist (PMID: 16226238).

References
PMID 16678169, PMID 21173190, PMID 22409430, PMID 18238778, PMID 16460752, PMID 24549054, PMID 7772607, PMID 14702039, PMID 17974005